Phenylalanine metabolism in Mannheimia haemolytica USDA-ARS-USMARC-183
Subsystem of Path2Models BMID000000142755, a genome-scale metabolic model of Mannheimia haemolytica USDA-ARS-USMARC-183. It holds 5 reactions and 3 genes.
The model assigns no subsystems; reactions are grouped by the KEGG pathway of their KEGG reaction, so a group may be only a fragment of its pathway. Arrows are two-way because the pipeline did not curate directions.

1. L-Phenylalanine:2-oxoglutarate aminotransferase, EC 2.6.1.1, 2.6.1.24, 2.6.1.42, 2.6.1.5, 2.6.1.57, 2.6.1.58, 2.6.1.60, 2.6.1.7, 2.6.1.9
   2-oxoglutarate + L-phenylalanine <=> keto-phenylpyruvate + L-glutamate  (intracellular)
   Genes: D650_15890 or D650_4600

2. L-phenylalanine:NAD+ oxidoreductase (deaminating), EC 1.4.1.20, 1.4.1.9
   H2O + NAD(+) + L-phenylalanine <=> H(+) + NADH(2-) + NH4(+) + keto-phenylpyruvate  (intracellular)
   Genes: D650_15890 or D650_4600

3. acetaldehyde:NAD+ oxidoreductase (CoA-acetylating), EC 1.2.1.10
   H(+) + NADH(2-) + acetyl-CoA(4-) <=> CoA + acetaldehyde + NAD(+)  (intracellular)
   Genes: D650_8520

4. L-Phenylalanine:oxygen oxidoreductase (deaminating), EC 1.4.3.2
   H2O + dioxygen + L-phenylalanine <=> NH4(+) + keto-phenylpyruvate + hydrogen peroxide  (intracellular)
   Genes: D650_15890 or D650_4600

5. L-phenylalanine:pyruvate aminotransferase, EC 2.6.1.58
   pyruvate + L-phenylalanine <=> keto-phenylpyruvate + L-alanine zwitterion  (intracellular)
   Genes: D650_15890 or D650_4600

Genes: D650_15890, D650_4600, D650_8520